Path2Models BMID000000140545: Synthesis and degradation of ketone bodies
Organism: Haloferax volcanii (strain ATCC 29605 / DSM 3757 / JCM 8879 / NBRC 14742 / NCIMB 2012 / VKM B-1768 / DS2)
3 reactions and 6 genes.
The model assigns no subsystems; reactions are grouped by the KEGG pathway of their KEGG reaction, so a group may be only a fragment of its pathway. Arrows are two-way because the pipeline did not curate directions.

1. Acetyl-CoA:acetyl-CoA C-acetyltransferase (MNXR341_i), EC 2.3.1.16, 2.3.1.9
   CoA + acetoacetyl-CoA(4-) ⇌ 2 acetyl-CoA(4-)  (intracellular)
   Genes: HVO_RS08705 [HVO_0835] or HVO_RS09620 [HVO_1025] or HVO_RS04175 [HVO_A0522]

2. acetyl-CoA:acetoacetyl-CoA C-acetyltransferase (thioester-hydrolysing, carboxymethyl-forming) (MNXR2982_i), EC 2.3.3.10, 4.1.3.5
   H(+) + CoA + (3S)-3-hydroxy-3-methylglutaryl-CoA(5-) ⇌ acetoacetyl-CoA(4-) + H2O + acetyl-CoA(4-)  (intracellular)
   Genes: hmgB [HVO_2419]

3. (S)-3-hydroxy-3-methylglutaryl-CoA acetoacetate-lyase (acetyl-CoA-forming) (MNXR2984_i), EC 4.1.3.4
   acetoacetate + acetyl-CoA(4-) ⇌ (3S)-3-hydroxy-3-methylglutaryl-CoA(5-)  (intracellular)
   Genes: HVO_RS04390 [HVO_A0568] or MetaCyc_GCOK_3589_MONOMER